Organism: Escherichia coli (strain K12 / MC4100 / BW2952)
Category: Metabolite Pathway / Metabolic
Propagated by homology from SMP0641540

Description:
Phospholipids are membrane components in E. coli. The major phospholipids of E. coli are phosphatidylethanolamine, phosphatidylglycerol, and cardiolipin. All phospholipids contain sn-glycerol-3-phosphate esterified with fatty acids at the sn-1 and sn-2 positions. The reaction starts from a glycerone phosphate (dihydroxyacetone phosphate) produced in glycolysis. The glycerone phosphate is transformed into an sn-glycerol 3-phosphate (glycerol 3 phosphate) by NADPH-driven glycerol-3-phosphate dehydrogenase. sn-Glycerol 3-phosphate is transformed to a 1-acyl-sn-glycerol 3-phosphate (lysophosphatidic acid). This can be achieved by an sn-glycerol-3-phosphate acyltransferase that interacts either with a long-chain acyl-CoA or with an acyl-[acp]. The 1-acyl-sn-glycerol 3-phosphate is transformed into a 1,2-diacyl-sn-glycerol 3-phosphate (phosphatidic acid) through a 1-acylglycerol-3-phosphate O-acyltransferase. This compound is then converted into a CPD-diacylglycerol through a CTP phosphatidate cytididyltransferase. CPD-diacylglycerol can be transformed either into an L-1-phosphatidylserine or an L-1-phosphatidylglycerol-phosphate through a phosphatidylserine synthase or a phosphatidylglycerophosphate synthase, respectively. The L-1-phosphatidylserine transforms into L-1-phosphatidylethanolamine through a phosphatidylserine decarboxylase. On the other hand, L-1-phosphatidylglycerol-phosphate gets transformed into an L-1-phosphatidyl-glycerol through a phosphatidylglycerophosphatase. These 2 products combine to produce a cardiolipin and an ethanolamine. The L-1 phosphatidyl-glycerol can also interact with cardiolipin synthase resulting in a glycerol and a cardiolipin.

Pathway: Cardiolipin Biosynthesis CL(19:0cycw7/12:0(3-OH)/19:0cycw7/12:0(3-OH)) (SMP0670514)